Path2Models BMID000000140561: Glutathione metabolism
Organism: Arcobacter nitrofigilis (strain ATCC 33309 / DSM 7299 / LMG 7604 / NCTC 12251 / CI)
14 reactions and 10 genes.
The model assigns no subsystems; reactions are grouped by the KEGG pathway of their KEGG reaction, so a group may be only a fragment of its pathway. Arrows are two-way because the pipeline did not curate directions.

reaction | equation | compartment | EC | gene rule | PMID
MNXR2456_i: D-glucose-6-phosphate:NADP+ 1-oxidoreductase | H(+) + 6-O-phosphono-D-glucono-1,5-lactone + NADPH <-> NADP(+) + beta-D-glucose 6-phosphate(2-) | intracellular | 1.1.1.49 | Arnit_0214 | -
MNXR31729_i: Isocitrate:NADP+ oxidoreductase (decarboxylating) | CO(2) + 2-oxoglutarate + NADPH <-> NADP(+) + isocitrate(3-) | intracellular | 1.1.1.42 | Arnit_1921 | -
MNXR4895_i: S-adenosylmethioninamine:spermidine 3-aminopropyltransferase | H(+) + 5'-S-methyl-5'-thioadenosine + spermine(4+) <-> spermidine(3+) + S-adenosylmethioninaminium | intracellular | 2.5.1.16, 2.5.1.22 | Arnit_0227 | -
MNXR4892_i: S-adenosylmethioninamine:putrescine 3-aminopropyltransferase | H(+) + spermidine(3+) + 5'-S-methyl-5'-thioadenosine <-> putrescine + S-adenosylmethioninaminium | intracellular | 2.5.1.16 | Arnit_0227 | -
MNXR60752_i: S-adenosylmethioninamine:cadaverine 3-aminopropyltransferase | H(+) + 5'-S-methyl-5'-thioadenosine + aminopropylcadaverine <-> S-adenosylmethioninaminium + cadaverine | intracellular | 2.5.1.16 | Arnit_0227 | -
MNXR2823_i: gamma-L-glutamyl-L-cysteinyl-glycine:spermidine ligase (ADP-forming) | H(+) + glutathionylspermidinium(2+) + ADP + phosphate <-> spermidine(3+) + ATP + glutathione | intracellular | 6.3.1.8, 6.3.1.9 | Arnit_1870 | -
MNXR2828_i: glutathione:hydrogen-peroxide oxidoreductase | hydrogen peroxide + 2 glutathione <-> glutathione disulfide(2-) + 2 H2O | intracellular | 1.11.1.9 | Arnit_0382 or Arnit_2385 | -
MNXR31648_i: glutathione gamma-glutamylaminopeptidase | H2O + glutathione <-> L-cysteinylglycine + L-glutamate | intracellular | 2.3.2.2, 3.4.11.4, 3.4.19.13 | Arnit_0203 | -
MNXR54737_i: glutathione:L-amino-acid 5-glutamyltransferase | H(+) + an L-amino acid + glutathione <-> 5-L-glutamyl amino acid + L-cysteinylglycine | intracellular | 2.3.2.2 | Arnit_0203 | -
MNXR718_i: L-cysteinylglycine dipeptidase | H2O + L-cysteinylglycine <-> glycine + L-cysteine zwitterion | intracellular | 3.4.11.1, 3.4.11.2, 3.4.11.23, 3.4.13.-, 3.4.13.18, 3.4.13.3 | Arnit_0944 or Arnit_1615 | -
MNXR15854_i: R04951 | H2O + R-S-Cysteinylglycine <-> S-alkyl-L-cysteine + glycine | intracellular | 3.4.11.1, 3.4.11.2, 3.4.11.23, 3.4.13.- | Arnit_0944 or Arnit_1615 | -
MNXR48635_i: (5-Glutamyl)-peptide:amino-acid 5-glutamyltransferase | H2O + R-S-Glutathione <-> H(+) + R-S-Cysteinylglycine + L-glutamate | intracellular | 2.3.2.2 | Arnit_0203 | -
MNXR51629_i: RX:glutathione R-transferase | hexyl group + R-S-Glutathione <-> glutathione + RX | intracellular | 2.5.1.18 | Arnit_2427 | -
MNXR2822_i: gamma-L-glutamyl-L-cysteinyl-glycine:spermidine amidase | spermidine(3+) + glutathione <-> glutathionylspermidinium(2+) + H2O | intracellular | 3.5.1.-, 3.5.1.78 | Arnit_1870 | -

Genes: Arnit_0214, Arnit_0227, Arnit_0203, Arnit_0382, Arnit_2385, Arnit_1921, Arnit_2427, Arnit_1870, Arnit_0944, Arnit_1615